# Cardiolipin Biosynthesis CL(i-14:0/a-17:0/i-15:0/i-16:0) (SMP0061600, PW062552)

Organism: Homo sapiens
Category: Disease

## Description
Cardiolipin (CL) is an important component of the inner mitochondrial membrane where it constitutes about 20% of the total lipid composition. It is essential for the optimal function of numerous enzymes that are involved in mitochondrial energy metabolism. (Wikipedia) Cardiolipin biosynthesis occurs mainly in the mitochondria, but there also exists an alternative synthesis route for CDP-diacylglycerol that takes place in the endoplasmic reticulum. This second route may supplement this pathway. All membrane-localized enzymes are coloured dark green in the image. First, dihydroxyacetone phosphate (or glycerone phosphate) from glycolysis is used by the cytosolic enzyme glycerol-3-phosphate dehydrogenase [NAD(+)] to synthesize sn-glycerol 3-phosphate. Second, the mitochondrial outer membrane enzyme glycerol-3-phosphate acyltransferase esterifies an acyl-group to the sn-1 position of sn-glycerol 3-phosphate to form 1-acyl-sn-glycerol 3-phosphate (lysophosphatidic acid or LPA). Third, the enzyme 1-acyl-sn-glycerol-3-phosphate acyltransferase converts LPA into phosphatidic acid (PA or 1,2-diacyl-sn-glycerol 3-phosphate) by esterifying an acyl-group to the sn-2 position of the glycerol backbone. PA is then transferred to the inner mitochondrial membrane to continue cardiolipin synthesis. Fourth, magnesium-dependent phosphatidate cytidylyltransferase catalyzes the conversion of PA into CDP-diacylglycerol. Fifth, CDP-diacylglycerol--glycerol-3-phosphate 3-phosphatidyltransferase synthesizes phosphatidylglycerophosphate (PGP). Sixth, phosphatidylglycerophosphatase and protein-tyrosine phosphatase dephosphorylates PGP to form phosphatidylglycerol (PG). Last, cardiolipin synthase catalyzes the synthesis of cardiolipin by transferring a phosphatidyl group from a second CDP-diacylglycerol to PG. It requires a divalent metal cation cofactor. Newly synthesized cardiolipins undergo remodeling, a process carried out by the enzyme tafazzin. A mutated tafazzin gene disrupts this post-synthetic remodeling and causes Barth syndrome (BTHS), an X-linked human disease (PMID: 16973164). BTHS patients seem to lack acyl specificity and consequently, many potential cardiolipin species can exist (PMID: 16226238).

## Reactions and transport
1. NADH + Dihydroxyacetone phosphate + Hydrogen Ion => NAD + Glycerol 3-phosphate; catalysed by Glycerol-3-phosphate dehydrogenase [NAD(+)], cytoplasmic (GPD1)
2. Isotetradecanoyl-CoA + Glycerol 3-phosphate => Coenzyme A + LPA(i-14:0/0:0); catalysed by Glycerol-3-phosphate acyltransferase 1, mitochondrial (GPAM)
3. LPA(i-14:0/0:0) + Anteisoheptadecanoyl-CoA => Coenzyme A + PA(i-14:0/a-17:0); catalysed by 1-acyl-sn-glycerol-3-phosphate acyltransferase epsilon (AGPAT5)
4. PA(i-14:0/a-17:0) + Cytidine triphosphate => CDP-DG(i-14:0/a-17:0) + Pyrophosphate; catalysed by Phosphatidate cytidylyltransferase 2 (CDS2); EC 2.7.7.41
5. CDP-DG(i-14:0/a-17:0) + Glycerol 3-phosphate => Cytidine monophosphate + PGP(i-14:0/a-17:0); catalysed by CDP-diacylglycerol--glycerol-3-phosphate 3-phosphatidyltransferase, mitochondrial (PGS1); EC 2.7.8.5
6. Water + PGP(i-14:0/a-17:0) => PG(i-14:0/a-17:0) + Phosphate; catalysed by Phosphatidylglycerophosphatase and protein-tyrosine phosphatase 1 (PTPMT1)
7. PG(i-14:0/a-17:0) + CDP-DG(i-15:0/i-16:0) => Cytidine monophosphate + CL(i-14:0/a-17:0/i-15:0/i-16:0); catalysed by Cardiolipin synthase (CRLS1)

## Linked pathways
Glycolysis via Dihydroxyacetone phosphate

## Proteins
Phosphatidate cytidylyltransferase 2 (CDS2, O95674); Cardiolipin synthase (CRLS1, Q9UJA2); CDP-diacylglycerol--glycerol-3-phosphate 3-phosphatidyltransferase, mitochondrial (PGS1, Q32NB8); Glycerol-3-phosphate acyltransferase 1, mitochondrial (GPAM, Q9HCL2); Glycerol-3-phosphate dehydrogenase [NAD(+)], cytoplasmic (GPD1, P21695); Phosphatidylglycerophosphatase and protein-tyrosine phosphatase 1 (PTPMT1, Q8WUK0); 1-acyl-sn-glycerol-3-phosphate acyltransferase epsilon (AGPAT5, Q9NUQ2)

## Metabolites
Anteisoheptadecanoyl-CoA; CDP-DG(i-14:0/a-17:0); CDP-DG(i-15:0/i-16:0); CL(i-14:0/a-17:0/i-15:0/i-16:0); Coenzyme A; Cytidine monophosphate; Cytidine triphosphate; Dihydroxyacetone phosphate; Glycerol 3-phosphate; Hydrogen Ion; Isotetradecanoyl-CoA; LPA(i-14:0/0:0); NAD; NADH; PA(i-14:0/a-17:0); PG(i-14:0/a-17:0); PGP(i-14:0/a-17:0); Phosphate; Pyrophosphate; Water

## References
PMID 16678169, PMID 21173190, PMID 22409430, PMID 18238778, PMID 16460752, PMID 24549054, PMID 7772607, PMID 14702039, PMID 17974005